AGORA2 Enterococcus faecalis UAA904: Ubiquinone and other terpenoid-quinone biosynthesis
Organism: Enterococcus faecalis UAA904
24 reactions and 11 genes.

1. Chorismate pyruvate lyase, EC 4.1.3.40
   chorismate → 4-hydroxybenzoate + Pyruvate  (cytosol)

2. Hydroxybenzoate octaprenyltransferase, EC 2.5.1.39
   4-hydroxybenzoate + all-trans-Octaprenyl diphosphate → 3-Octaprenyl-4-hydroxybenzoate + Diphosphate  (cytosol)

3. Octaprenyl-hydroxybenzoate decarboxylase, EC 4.1.1.-
   3-Octaprenyl-4-hydroxybenzoate + proton → 2-Octaprenylphenol + Carbon dioxide  (cytosol)

4. 2-Octaprenylphenol hydroxylase (anaerobic)
   2-Octaprenylphenol + 2 ATP + 3 Water + Nicotinamide adenine dinucleotide → 2-Octaprenyl-6-hydroxyphenol + 2 ADP + 3 proton + Nicotinamide adenine dinucleotide - reduced + 2 hydrogenphosphate  (cytosol)

5. 2-octaprenyl-6-hydroxyphenol methylase, EC 2.1.1.222, 2.1.1.64
   2-Octaprenyl-6-hydroxyphenol + S-Adenosyl-L-methionine → 2-Octaprenyl-6-methoxyphenol + S-Adenosyl-L-homocysteine + proton  (cytosol)

6. 2-octaprenyl-6-methoxyphenol hydroxylase (anaerobic), EC 1.14.13.-
   2-Octaprenyl-6-methoxyphenol + 2 ATP + 3 Water + Nicotinamide adenine dinucleotide → 2-Octaprenyl-6-methoxy-1,4-benzoquinol + 2 ADP + 3 proton + Nicotinamide adenine dinucleotide - reduced + 2 hydrogenphosphate  (cytosol)

7. 2-Octaprenyl-6-methoxy-benzoquinol methylase, EC 2.1.1.201
   2-Octaprenyl-6-methoxy-1,4-benzoquinol + S-Adenosyl-L-methionine → 2-Octaprenyl-3-methyl-6-methoxy- 1,4-benzoquinol + S-Adenosyl-L-homocysteine + proton  (cytosol)

8. 2-Octaprenyl-3-methyl-6-methoxy-1,4-benzoquinol hydroxylase (anaerobic), EC 1.14.13.-
   2-Octaprenyl-3-methyl-6-methoxy- 1,4-benzoquinol + 2 ATP + 3 Water + Nicotinamide adenine dinucleotide → 2-Octaprenyl-3-methyl-5-hydroxy-6-methoxy-1,4-benzoquinol + 2 ADP + 3 proton + Nicotinamide adenine dinucleotide - reduced + 2 hydrogenphosphate  (cytosol)

9. 3-Dimethylubiquinonol 3-methyltransferase, EC 2.1.1.64
   2-Octaprenyl-3-methyl-5-hydroxy-6-methoxy-1,4-benzoquinol + S-Adenosyl-L-methionine → S-Adenosyl-L-homocysteine + proton + Ubiquinol-8  (cytosol)

10. S-adenosylmethione,2-demthylmenaquinone methyltransferase (menaquinone 7)
   S-Adenosyl-L-homocysteine + Menaquinol 7 + Nicotinamide adenine dinucleotide phosphate → 2-Demethylmenaquinone 7 + S-Adenosyl-L-methionine + Nicotinamide adenine dinucleotide phosphate - reduced  (cytosol)

11. 1,4-dihydroxy-2-naphthoate polyprenyltransferase, EC 2.5.1.74
   2-Demethylmenaquinone 7 + Carbon dioxide + Nicotinamide adenine dinucleotide - reduced + Diphosphate → 1,4-Dihydroxy-2-naphthoate + all-trans-Heptaprenyl diphosphate + Nicotinamide adenine dinucleotide  (cytosol)

12. 1,4-dihydroxy-2-naphthoate octaprenyltransferase
   1,4-Dihydroxy-2-naphthoate + all-trans-Octaprenyl diphosphate → 2-Demethylmenaquinone 8 + Carbon dioxide + proton + Diphosphate  (cytosol)
   Genes: 1157373.3.1819.peg or 1157373.3.2660.peg

13. S-adenosylmethione:2-demthylmenaquinone methyltransferase (menaquinone 8)
   2-Demethylmenaquinone 8 + S-Adenosyl-L-methionine ⇌ S-Adenosyl-L-homocysteine + proton + Menaquinone 8  (cytosol)

14. 1,4-dihydroxy-2-naphthoate octaprenyltransferase, EC 2.5.1.74
   1,4-Dihydroxy-2-naphthoate + proton + all-trans-Octaprenyl diphosphate → 2-Demethylmenaquinol 8 + Carbon dioxide + Diphosphate  (cytosol)

15. S-adenosylmethione:2-demthylmenaquinole methyltransferase (menaquinone 8), EC 2.1.1.163
   2-Demethylmenaquinol 8 + S-Adenosyl-L-methionine → S-Adenosyl-L-homocysteine + proton + Menaquinol 8  (cytosol)

16. 2 succinyl 6 hydroxy 2 4 cyclohexadiene 1 carboxylate synthase, EC 4.2.99.20, 2.2.1.9
   2-Oxoglutarate + proton + Isochorismate ⇌ 2-Succinyl-6-hydroxy-2,4-cyclohexadiene-1-carboxylate + Carbon dioxide + Pyruvate  (cytosol)

17. O-succinylbenzoate-CoA synthase, EC 4.2.1.-
   2-Succinyl-6-hydroxy-2,4-cyclohexadiene-1-carboxylate → Water + o-Succinylbenzoate  (cytosol)
   Genes: 1157373.3.387.peg or 1157373.3.647.peg

18. o-succinylbenzoate-CoA ligase, EC 6.2.1.26
   ATP + Coenzyme A + o-Succinylbenzoate → AMP + Diphosphate + O-Succinylbenzoyl-CoA  (cytosol)
   Genes: 1157373.3.383.peg

19. 1,4-dihydroxy-2-naphthoyl-CoA synthase
   proton + O-Succinylbenzoyl-CoA → 1,4-Dihydroxy-2-naphthoyl-CoA + Water  (cytosol)
   Genes: SCM_RS05305

20. 1,4-dihydroxy-2-naphthoyl-CoA hydrolase
   1,4-Dihydroxy-2-naphthoyl-CoA + Water → Coenzyme A + 1,4-Dihydroxy-2-naphthoate + proton  (cytosol)
   Genes: 1157373.3.381.peg

21. naphthoate synthase, EC 4.1.3.36
   O-Succinylbenzoyl-CoA → Coenzyme A + 1,4-Dihydroxy-2-naphthoate  (cytosol)
   Genes: 1157373.3.382.peg

22. isochorismate synthase, EC 5.4.99.6
   chorismate ⇌ Isochorismate  (cytosol)
   Genes: 1157373.3.384.peg

23. 2-succinyl-5-enolpyruvyl-6-hydroxy-3-cyclohexene-1-carboxylic-acid synthase, EC 2.2.1.9
   2-Oxoglutarate + proton + Isochorismate → 2-Succinyl-5-enolpyruvyl-6-hydroxy-3-cyclohexene-1-carboxylate + Carbon dioxide  (cytosol)
   Genes: 1157373.3.385.peg

24. 2-succinyl-6-hydroxy-2,4-cyclohexadiene-1-carboxylate synthase, EC 4.2.99.20
   2-Succinyl-5-enolpyruvyl-6-hydroxy-3-cyclohexene-1-carboxylate → 2-Succinyl-6-hydroxy-2,4-cyclohexadiene-1-carboxylate + Pyruvate  (cytosol)
   Genes: 1157373.3.386.peg